Lactobacillus tucceti DSM 20183 (Tjmoutinho/Lactobacillus): genome-scale metabolic model of Companilactobacillus tucceti
File 1423811.3.xml in the GitHub repository Tjmoutinho/Lactobacillus.

The model has 967 reactions, 1042 metabolites and 486 genes. Metabolites by compartment: cytosol 948, extracellular 94.
The model file names no subsystems; reactions are grouped by the subsystem or pathway that their identifiers have in BiGG, VMH, KEGG or MetaCyc, so a group may be only a fragment of its pathway.

Subsystems (reactions, genes):
- Reactions with no subsystem: 245, 198
- Transport: 97, 70
- Exchange and demand reactions: 95, 0
- Pyrimidine metabolism: 44, 33
- Purine metabolism: 42, 34
- Glycolysis / Gluconeogenesis: 20, 29
- Amino sugar and nucleotide sugar metabolism: 15, 14
- Porphyrin and chlorophyll metabolism: 15, 2
- Glycine, serine and threonine metabolism: 14, 23
- Pentose phosphate pathway: 14, 15
- Fatty acid elongation: 13, 2
- Histidine metabolism: 13, 13
- Arginine and proline metabolism: 13, 14
- Alanine, aspartate and glutamate metabolism: 12, 17
- Pantothenate and CoA biosynthesis: 11, 7
- Fructose and mannose metabolism: 11, 11
- Cysteine and methionine metabolism: 11, 10
- One carbon pool by folate: 11, 8
- Pentose and glucuronate interconversions: 10, 13
- Pyruvate metabolism: 9, 11
- Terpenoid backbone biosynthesis: 9, 9
- Ubiquinone and other terpenoid-quinone biosynthesis: 9, 8
- Folate biosynthesis: 8, 3
- Riboflavin metabolism: 8, 5
- Nicotinate and nicotinamide metabolism: 8, 7
- Peptidoglycan biosynthesis: 7, 6
- Propanoate metabolism: 7, 9
- Galactose metabolism: 7, 6
- Lysine biosynthesis: 7, 4
- Glycerophospholipid metabolism: 7, 7
- Starch and sucrose metabolism: 7, 5
- Naphthalene degradation: 7, 8
- Primary bile acid biosynthesis: 6, 5
- Anthocyanin biosynthesis: 6, 1
- Geraniol degradation: 5, 3
- Valine, leucine and isoleucine degradation: 5, 3
- Glyoxylate and dicarboxylate metabolism: 5, 4
- Thiamine metabolism: 5, 5
- Retinol metabolism: 4, 8
- Glutathione metabolism: 4, 7
- Methane metabolism: 3, 5
- Vitamin B6 metabolism: 3, 2
- alpha-Linolenic acid metabolism: 3, 1
- Phosphonate and phosphinate metabolism: 3, 3
- Fatty Acid Degradation: 3, 9
- Carbon fixation in photosynthetic organisms: 3, 3
- Ascorbate and aldarate metabolism: 3, 2
- Isoquinoline alkaloid biosynthesis: 3, 1
- superpathway of chorismate metabolism: 3, 1
- Streptomycin biosynthesis: 3, 3
- Drug metabolism - cytochrome P450: 3, 7
- Drug metabolism - other enzymes: 3, 3
- D-Glutamine and D-glutamate metabolism: 3, 3
- Benzoate degradation: 2, 2
- Limonene and pinene degradation: 2, 1
- glycerol-3-phosphate to cytochrome bo oxidase electron transfer: 2, 1
- Taurine and hypotaurine metabolism: 2, 3
- Inositol phosphate metabolism: 2, 1
- Steroid biosynthesis: 2, 1
- Valine, leucine and isoleucine biosynthesis: 2, 1
- Arachidonic acid metabolism: 2, 1
- Ether lipid metabolism: 2, 1
- Polycyclic aromatic hydrocarbon degradation: 2, 1
- Lysine degradation: 2, 1
- Chloroalkane and chloroalkene degradation: 2, 7
- Aminobenzoate degradation: 2, 1
- Phenylalanine metabolism: 2, 2
- Tryptophan metabolism: 2, 1
- D-Alanine metabolism: 2, 2
- Carotenoid biosynthesis: 2, 2
- Glycerolipid metabolism: 2, 9
- Tyrosine metabolism: 2, 8
- Biosynthesis of siderophore group nonribosomal peptides: 1, 1
- superpathway of purines degradation in plants: 1, 1
- superpathway of (Kdo)2-lipid A biosynthesis: 1, 2
- (aminomethyl)phosphonate degradation: 1, 1
- 2-deoxy-D-glucose 6-phosphate degradation: 1, 1
- pyruvate fermentation to opines: 1, 1
- poly(ribitol phosphate) wall teichoic acid biosynthesis I (B. subtilis): 1, 1
- fructan biosynthesis: 1, 1
- glycerol degradation I: 1, 2
- citrate lyase activation: 1, 1
- Sphingolipid metabolism: 1, 1
- Clavulanic acid biosynthesis: 1, 2
- acetyl-CoA fermentation to butanoate II: 1, 1
- Synthesis and degradation of ketone bodies: 1, 1
- Lipoic acid metabolism: 1, 2
- succinoglycan biosynthesis: 1, 1
- Flavone and flavonol biosynthesis: 1, 1
- Butanoate metabolism: 1, 1
- rubber biosynthesis: 1, 1
- beta-Alanine metabolism: 1, 1
- Nitrogen metabolism: 1, 1
- sophoraflavanone G biosynthesis: 1, 1
- heterolactic fermentation: 1, 2
- ATP biosynthesis: 1, 5
- Lipopolysaccharide biosynthesis: 1, 1
- superpathway of methylglyoxal degradation: 1, 2
- Toluene degradation: 1, 1
- Penicillin and cephalosporin biosynthesis: 1, 1
- Cyanoamino acid metabolism: 1, 1
- Selenocompound metabolism: 1, 1
- Metabolism of xenobiotics by cytochrome P450: 1, 7
- Glycosphingolipid biosynthesis - ganglio series: 1, 1
- L-lysine biosynthesis V: 1, 1
- Atrazine degradation: 1, 2
- C5-Branched dibasic acid metabolism: 1, 1
- sedoheptulose bisphosphate bypass: 1, 2
- Polyketide sugar unit biosynthesis: 1, 2
- pentose phosphate pathway (oxidative branch) I: 1, 1
- superpathway of pentose and pentitol degradation: 1, 1
- Fatty acid biosynthesis: 1, 0
- enterobacterial common antigen biosynthesis: 1, 0
- heptadecane biosynthesis: 1, 0
- L-leucine degradation I: 1, 0
- L-isoleucine degradation I: 1, 0

Biomass reaction GramPositiveBiomass auto biomass: 41.2914 ATP + 0.00793966 NAD + 0.00793966 NADP + 0.00793966 CoA + 0.00793966 FAD + 0.00793966 Pyridoxal phosphate + 0.00793966 S-Adenosyl-L-methionine + 0.261005 L-Glutamate + 0.00793966 Heme + 0.00793966 Mn2+ + 0.409331 Glycine + 0.00793966 Zn2+ + 0.267561 L-Alanine + 0.0424026 GTP + 0.323695 L-Lysine + 0.148326 L-Aspartate + 0.00793966 GSH + 0.00793966 Sulfate + 0.193398 L-Arginine + 0.0261242 CTP + 0.261005 L-Glutamine + 0.216753 L-Serine + 0.00793966 TPP + 0.00793966 Cu2+ + 0.113498 L-Methionine + 0.0282247 UTP + 0.00793966 Ca2+ + 0.0544956 L-Tryptophan + 0.176189 L-Phenylalanine + 41.257 H+ + 0.11104 L-Tyrosine + 0.056954 L-Cysteine + 0.00793966 Tetrahydrofolate + 0.00793966 Cl- + 0.34746 L-Leucine + 0.0177232 dATP + 0.00793966 Putrescine + 0.0819482 L-Histidine + 0.161028 L-Proline + 0.148326 L-Asparagine + 0.00793966 Co2+ + 0.307716 L-Valine + 0.186842 L-Threonine + 0.00793966 Calomide + 0.00793966 10-Formyltetrahydrofolate + 0.00793966 K+ + 0.00793966 Riboflavin + 0.00915458 dGTP + 0.00793966 Mg + 0.00793966 Spermidine + 0.270429 L-Isoleucine + 0.00793966 5-Methyltetrahydrofolate + 0.00915458 dCTP + 0.0177232 TTP + 0.00793966 Siroheme + 0.00180606 Bactoprenyl diphosphate + 0.00793966 Fe2+ + 0.00793966 fe3 + 0.00180606 tcam + 0.00793966 ACP + 0.00793966 2-Demethylmenaquinone 8 + 0.00793966 Menaquinone 8 + 0.00858713 phosphatidylethanolamine dioctadecanoyl + 0.00858713 Phosphatidylglycerol dioctadecanoyl + 0.00793966 Ubiquinone-8 + 0.00180606 Peptidoglycan polymer (n subunits) + 0.00180606 glycerol teichoic acid (n=45), linked, unsubstituted + 0.00180606 glycerol teichoic acid (n=45), linked, D-ala substituted + 0.00180606 glycerol teichoic acid (n=45), linked, glucose substituted + 0.00858713 Diisoheptadecanoylphosphatidylethanolamine + 0.00858713 Dianteisoheptadecanoylphosphatidylethanolamine + 0.00858713 Diisoheptadecanoylphosphatidylglycerol + 0.00858713 Dianteisoheptadecanoylphosphatidylglycerol + 0.00180606 Stearoyllipoteichoic acid (n=24), linked, unsubstituted + 0.00180606 Isoheptadecanoyllipoteichoic acid (n=24), linked, unsubstituted + 0.00180606 Anteisoheptadecanoyllipoteichoic acid (n=24), linked, unsubstituted + 0.00180606 Stearoyllipoteichoic acid (n=24), linked, glucose substituted + 0.00180606 Isoheptadecanoyllipoteichoic acid (n=24), linked, glucose substituted + 0.00180606 Anteisoheptadecanoyllipoteichoic acid (n=24), linked, glucose substituted + 0.00180606 Stearoyllipoteichoic acid (n=24), linked, N-acetyl-D-glucosamine + 0.00180606 Isoheptadecanoyllipoteichoic acid (n=24), linked, N-acetyl-D-glucosamine + 0.00180606 Anteisoheptadecanoyllipoteichoic acid (n=24), linked, N-acetyl-D-glucosamine + 0.00180606 Stearoyllipoteichoic acid (n=24), linked, D-alanine substituted + 0.00180606 Isoheptadecanoyllipoteichoic acid (n=24), linked, D-alanine substituted + 0.00180606 Anteisoheptadecanoyllipoteichoic acid (n=24), linked, D-alanine substituted + 0.00858713 Stearoylcardiolipin (B. subtilis) + 0.00858713 Isoheptadecanoylcardiolipin (B. subtilis) + 0.00858713 Anteisoheptadecanoylcardiolipin (B. subtilis) + Protein biosynthesis + DNA replication + RNA transcription => 45.354 H2O + 41.257 ADP + 41.2491 Phosphate + 0.184902 PPi + 0.00793966 Dimethylbenzimidazole + 0.00793966 Cobinamide + Biomass + 0.00793966 apo-ACP + 0.00722423 Peptidoglycan polymer (n-1 subunits)